KBase model GCF_001314325.1: Exchange and demand reactions
Organism: Sphingopyxis macrogoltabida
80 reactions.

Boundary reactions, extracellular space, leaves the system: CO2; Gly-Gln; Succinate; Vitamin B12r; Fumarate; Gly-Tyr; Gly-Phe; Galactose; ala-L-asp-L; Gly-Cys; ala-L-glu-L; Gly-Leu; L-Lysine; Nitrate; L-Aspartate; Salicin; Sorbitol; Dulcose; L-Isoleucine; D-Mannose; Hg2+; gly-glu-L; D-Mannitol; Sucrose; met-L-ala-L; L-Phenylalanine; Maltose; XAN; 2-Oxoglutarate; Nicotinamide ribonucleotide; gly-asn-L; Glucuronate; Nitrite; Ala-His; Ursin; Gly-Met; L-Leucine; Cys-Gly; Spermidine; ala-L-Thr-L; 4-Hydroxy-benzylalcohol; L-Malate; Ala-Gln; L-Valine; Cd2+; Cbl; L-alanylglycine; D-Galacturonate; Ala-Leu; gly-pro-L; L-Glutamate; GLUM; PPi; Putrescine; Pb; N-Acetyl-D-glucosamine; gly-asp-L; TRHL; Vitamin B12; D-Fructose.
Boundary reactions, extracellular space, both ways: Fe2+; Co2+; Mg; Zn2+; Mn2+; Cl-; fe3; D-Glucose; NH3; Na+; Phosphate; Ca2+; K+; O2; H+; H2O; Cu2+; Sulfate.
Boundary reactions, cytosol, leaves the system: S-Adenosyl-4-methylthio-2-oxobutanoate; Biomass.